240612_draft_model (AzizBenA/iABA974_SoF1_GEM): Reactions with no subsystem
Organism: an organism or community that the file does not name
259 reactions and 24 genes.

1. Aryl alcohol dehydrogenase
   NADH + Phenylacetaldehyde <=> NAD+ + Phenylethyl alcohol  (cytosol)
   Genes: AAFOLC_20975

2. Phosphoadenylyl selenate reductase  thioredoxin
   3'-Phosphoadenylylselenate + Reduced thioredoxin => 2 H+ + Adenosine 3',5'-bisphosphate + Selenite + Oxidized thioredoxin  (cytosol)
   Genes: (AAFOLC_05110 and AAFOLC_11570) or (AAFOLC_06860 and AAFOLC_11570) or (AAFOLC_11570 and AAFOLC_18240)

3. Alcohol dehydrogenase  forward rxn  ethanol   acetaldehyde
   Ethanol + Pyrroloquinoline-quinone => Acetaldehyde + Reduced pyrroloquinoline-quinone  (periplasm)
   Genes: AAFOLC_12845

4. Anthranilate synthase (NH3)
   Chorismate + Ammonia => Anthranilate + H2O + Pyruvate  (cytosol)
   Genes: AAFOLC_14980

5. Pyruvate acetaldehydetransferase (decarboxylating)
   2 H+ + Pyruvate + Thiamine diphosphate => 2-(alpha-Hydroxyethyl)thiamine diphosphate + CO2  (cytosol)
   Genes: AAFOLC_18280 and AAFOLC_19745

6. 2-aceto-2-hydroxybutanoate synthase
   2-(alpha-Hydroxyethyl)thiamine diphosphate + 2-Oxobutanoate => (S)-2-Aceto-2-hydroxybutanoate + H+ + Thiamine diphosphate  (cytosol)
   Genes: AAFOLC_18280 and AAFOLC_19745

7. PDC
   2-(alpha-Hydroxyethyl)thiamine diphosphate <=> Acetaldehyde + Thiamine diphosphate  (cytosol)

8. Biomass reaction
   0.000223 10-Formyltetrahydrofolate [cytosol] + 0.513689 L-Alanine [cytosol] + 0.000223 S-Adenosyl-L-methionine [cytosol] + 0.295792 L-Arginine [cytosol] + 0.241055 L-Asparagine [cytosol] + 0.241055 L-Aspartate [cytosol] + 54.1248 ATP [cytosol] + 0.005205 Calcium [cytosol] + 0.005205 Chloride [cytosol] + 0.000576 CoA [cytosol] + 0.0001 Co2+ [cytosol] + 0.133508 CTP [cytosol] + 0.000709 Copper [cytosol] + 0.09158 L-Cysteine [cytosol] + 0.026166 DATP [cytosol] + 0.027017 DCTP [cytosol] + 0.027017 DGTP [cytosol] + 0.026166 DTTP [cytosol] + 0.000223 FAD [cytosol] + 0.006715 Fe2+ [cytosol] + 0.007808 Iron (Fe3+) [cytosol] + 0.26316 L-Glutamine [cytosol] + 0.26316 L-Glutamate [cytosol] + 0.612638 Glycine [cytosol] + 0.215096 GTP [cytosol] + 48.6015 H2O [cytosol] + 0.094738 L-Histidine [cytosol] + 0.290529 L-Isoleucine [cytosol] + 0.195193 Potassium [cytosol] + 0.019456 KDO(2)-lipid IV(A) [periplasm] + 0.450531 L-Leucine [cytosol] + 0.343161 L-Lysine [cytosol] + 0.153686 L-Methionine [cytosol] + 0.008675 Magnesium [cytosol] + 0.000223 5,10-Methylenetetrahydrofolate [cytosol] + 0.000691 Manganese [cytosol] + 0.0001 Menaquinol 8 [cytosol] + 0.013894 Two disacharide linked murein units, pentapeptide crosslinked tetrapeptide (A2pm->D-ala) (middle of chain) [periplasm] + 0.001831 NAD+ [cytosol] + 0.000447 NADP+ [cytosol] + 0.017868 Phosphatidylethanolamine (dihexadecanoyl, n-C16:0) [cytosol] + 0.045946 Phosphatidylethanolamine (dihexadecanoyl, n-C16:0) [periplasm] + 0.054154 Phosphatidylethanolamine (dihexadec-9enoyl, n-C16:1) [cytosol] + 0.02106 Phosphatidylethanolamine (dihexadec-9enoyl, n-C16:1) [periplasm] + 0.185265 L-Phenylalanine [cytosol] + 0.000223 Protoheme [cytosol] + 0.221055 L-Proline [cytosol] + 0.000223 Pyridoxal 5'-phosphate [cytosol] + 0.000223 Riboflavin C17H20N4O6 [cytosol] + 0.215792 L-Serine [cytosol] + 0.000223 Siroheme [cytosol] + 0.004338 Sulfate [cytosol] + 0.000223 5,6,7,8-Tetrahydrofolate [cytosol] + 0.000223 Thiamine diphosphate [cytosol] + 0.253687 L-Threonine [cytosol] + 0.056843 L-Tryptophan [cytosol] + 0.137896 L-Tyrosine [cytosol] + 0.144104 UTP [cytosol] + 0.423162 L-Valine [cytosol] + 0.000341 Zinc [cytosol] => 53.95 ADP [cytosol] + 53.95 H+ [cytosol] + 53.9457 Phosphate [cytosol] + 0.773903 Diphosphate [cytosol]

9. Acetolactate synthase
   2-(alpha-Hydroxyethyl)thiamine diphosphate + Pyruvate => (S)-2-Acetolactate + H+ + Thiamine diphosphate  (cytosol)
   Genes: AAFOLC_18280 and AAFOLC_19745

10. Cyanate aminohydrolase
   Cyanate + 2 H+ + Bicarbonate => 2 CO2 + Ammonia  (cytosol)
   Genes: AAFOLC_00300

11. Flavodoxin reductase (NADPH), EC 1.19.1.1
   Flavodoxin (oxidized) - obsolete + H+ + NADPH => Flavodoxin (reduced) - obsolete + NADP+  (cytosol)
   Genes: AAFOLC_09730

12. Fumarate reductase NADH
   Fumarate + H+ + NADH => NAD+ + Succinate  (cytosol)
   Genes: AAFOLC_07950

13. Glutamine synthetase
   ATP + L-Glutamate + Ammonia => ADP + L-Glutamine + Phosphate  (cytosol)
   Genes: AAFOLC_16635

14. Glycine oxidase
   Glycine + H2O + O2 => Glyoxylate + Hydrogen peroxide + H+ + Ammonia  (cytosol)
   Genes: AAFOLC_22115

15. Carboxylic acid dissociation
   H+ + Bicarbonate <=> Carbonic acid  (cytosol)
   Genes: none (spontaneous)

16. 2--hydroxyphenylacetate hydroxylase
   2-Hydroxyphenylacetate + H+ + NADH + O2 => H2O + Homogentisate + NAD+  (cytosol)

17. 2C-methyl-D-erythritol 2,4 cyclodiphosphate dehydratase (FRDX)
   2-C-methyl-D-erythritol 2,4-cyclodiphosphate + 2 Reduced ferredoxin + H+ => 2 Oxidized ferredoxin + 1-hydroxy-2-methyl-2-(E)-butenyl 4-diphosphate + H2O  (cytosol)
   Genes: AAFOLC_03380

18. NADH peroxidase, EC 1.11.1.1
   Hydrogen peroxide + H+ + NADH => 2 H2O + NAD+  (cytosol)
   Genes: AAFOLC_06665

19. Ferredoxin-Nitrite Reductase
   6 Reduced ferredoxin + 7 H+ + Nitrite => 6 Oxidized ferredoxin + 2 H2O + Ammonia  (cytosol)
   Genes: AAFOLC_19575

20. Ornithine cyclodeaminase
   L Ornithine => H+ + Ammonia + L-Proline  (cytosol)
   Genes: AAFOLC_16300

21. L-phenylalanine oxidoreductase (decarboxylating)
   O2 + L-Phenylalanine => CO2 + H2O + 2 Phenylacetamide  (cytosol)

22. Urease
   H2O + Urea => CO2 + 2 Ammonia  (cytosol)
   Genes: AAFOLC_17670 and AAFOLC_17695 and AAFOLC_17705 and AAFOLC_17710

23. 2 5 diketo D gluconate exchange
   2,5-diketo-D-gluconate <=>  (extracellular space)

24. EX_2ameph_e
   2-Aminoethylphosphonate <=>  (extracellular space)

25. N  2 methyl 3 5 dinitrophenyl  4 methyl 3 5 dinitroaniline exchange
   N 2 methyl 3 5 dinitrophenyl 4 methyl 3 5 dinitroaniline <=>  (extracellular space)

26. 2 Phosphoglycolate exchange
   2-Phosphoglycolate <=>  (extracellular space)

27. EX 34dhbz LPAREN e RPAREN
   3,4-Dihydroxybenzoate <=>  (extracellular space)

28. N N bis 3 5 dinitrotolyl  amine exchange
   N N bis 3 5 dinitrotolyl amine <=>  (extracellular space)

29. 3'-cmp exchange
   3 CMP <=>  (extracellular space)

30. 3 Hydroxy 4 acetylthiobutanoic acid exchange
   3 Hydroxy 4 acetylthiobutanoic acid <=>  (extracellular space)

31. 4-Aminobutanoate exchange
   4-Aminobutanoate <=>  (extracellular space)

32. 4 Aminobenzoate exchange
   4-Aminobenzoate <=>  (extracellular space)

33. 4-Hydroxy-benzyl alcohol exchange
   4-Hydroxy-benzyl alcohol <=>  (extracellular space)

34. 4 hydroxy phenylacetic acid exhcnage
   4 Hydroxyphenylacetic acid C8H8O3 <=>  (extracellular space)

35. 4 hydroxyphenylacetate exchange
   4-Hydroxyphenylacetate <=>  (extracellular space)

36. Cis 4 Hydroxy D proline exchange
   Cis 4 Hydroxy D proline <=>  (extracellular space)

37. Exchange reaction for hydroxy proline
   Trans 4 Hydroxy L proline <=>  (extracellular space)

38. 4 Oxopentanoate exchange
   4 Oxopentanoate <=>  (extracellular space)

39. EX_5drib_e
   5'-deoxyribose <=>  (extracellular space)

40. 5 Methylcytosine exchange
   5-Methylcytosine <=>  (extracellular space)

41. 6 acetylthiohexanoic acid exchange
   6 acetylthiohexanoic acid <=>  (extracellular space)

42. L-alanine-D-glutamate-meso-2,6-diaminoheptanedioate-D-alanine exchange
   L-alanine-D-glutamate-meso-2,6-diaminoheptanedioate-D-alanine <=>  (extracellular space)

43. L-alanine-L-glutamate exchange
   L-alanine-L-glutamate <=>  (extracellular space)

44. L-Cysteate exchange
   L-Cysteate <=>  (extracellular space)

45. N Carbamoylputrescine exchange
   N-Carbamoylputrescine <=>  (extracellular space)

46. R  3 hydroxyheptanoic acid exchange
   3 hydroxyheptanoic acid <=>  (extracellular space)

47. R  3 hydroxynonanoic acid exchange
   3 hydroxynonanoic acid <=>  (extracellular space)

48. R  3 Hydroxyphenylbutanoic acid exchange
   3 Hydroxyphenylbutanoic acid <=>  (extracellular space)

49. R  3 Hydroxy 10 phenyldecanoic acid exchange
   3 Hydroxy 10 phenyldecanoic acid <=>  (extracellular space)

50. R  3 Hydroxy 7 phenylheptanoic acid exchange
   3 Hydroxy 7 phenylheptanoic acid <=>  (extracellular space)

51. R  3 Hydroxy 9 phenylnonanoic acid exchange
   3 Hydroxy 9 phenylnonanoic acid <=>  (extracellular space)

52. R  3 Hydroxy 8 phenyloctanoic acid exchange
   3 Hydroxy 8 phenyloctanoic acid <=>  (extracellular space)

53. R  3 Hydroxypentanoic acid exchange
   3 Hydroxypentanoic acid <=>  (extracellular space)

54. R  3 hydroxy  5Z 8Z  tetradecedienic acid exchange
   3 hydroxy 5Z 8Z tetradecedienic acid <=>  (extracellular space)

55. L Arabinitol exchange
   L Arabinitol <=>  (extracellular space)

56. Acetate exchange
   Acetate <=>  (extracellular space)

57. Acetaldehyde exchange
   Acetaldehyde <=>  (extracellular space)

58. N-Acetyl-D-glucosamine exchange
   N-Acetyl-D-glucosamine <=>  (extracellular space)

59. N-Acetyl-D-mannosamine exchange
   N-Acetyl-D-mannosamine <=>  (extracellular space)

60. N-Acetylneuraminate exchange
   N-Acetylneuraminate <=>  (extracellular space)

61. Cisaconitate exchange
   Cis-Aconitate <=>  (extracellular space)

62. EX actn R LPAREN e RPAREN
   R Acetoin <=>  (extracellular space)

63. Adenine exchange
   Adenine <=>  (extracellular space)

64. Agmatine exchange
   Agmatine <=>  (extracellular space)

65. D-Alanine exchange
   D-Alanine <=>  (extracellular space)

66. L-Alanine exchange
   L-Alanine <=>  (extracellular space)

67. L alaninylhistidine exchange
   L alaninylhistidine <=>  (extracellular space)

68. L alaninylleucine exchange
   L alaninylleucine <=>  (extracellular space)

69. L alaninylthreonine exchange
   L alaninylthreonine <=>  (extracellular space)

70. L alaninyltryptophan exchange
   L alaninyltryptophan <=>  (extracellular space)

71. N-Acetyl-D-glucosamine(anhydrous)N-Acetylmuramic acid exchange
   N-Acetyl-D-glucosamine(anhydrous)N-Acetylmuramic acid <=>  (extracellular space)

72. L-Arabinose exchange
   L-Arabinose <=>  (extracellular space)

73. 4-Hydroxy-benzyl alcohol exchange
   Arbutin 6-phosphate <=>  (extracellular space)

74. Arbutin exchange
   Arbutin <=>  (extracellular space)

75. L-Arginine exchange
   L-Arginine <=>  (extracellular space)

76. L-Ascorbate exchange
   L-Ascorbate <=>  (extracellular space)

77. L-Asparagine exchange
   L-Asparagine <=>  (extracellular space)

78. Arsenite exchange
   Arsenite <=>  (extracellular space)

79. Arsenate exchange
   Arsenate <=>  (extracellular space)

80. L-Aspartate exchange
   L-Aspartate <=>  (extracellular space)

81. (R)-3-Hydroxybutanoate transport via H+ symport
   (R)-3-Hydroxybutanoate <=>  (extracellular space)

82. Benzoate exchange
   Benzoate <=>  (extracellular space)

83. Calcium exchange, EC 3.6.3.8
   Calcium <=>  (extracellular space)

84. Exchange reaction for carnosine
   L-Carnosine <=>  (extracellular space)

85. Cellobiose exchange
   Cellobiose <=>  (extracellular space)

86. Cys-Gly exchange
   Cys Gly <=>  (extracellular space)

87. Choline exchange
   Choline <=>  (extracellular space)

88. EX chols LPAREN e RPAREN
   Choline sulfate <=>  (extracellular space)

89. Chitobiose exchange
   N,N'-diacetylchitobiose <=>  (extracellular space)

90. Trans Cinnamate exchange
   Trans-Cinnamate <=>  (extracellular space)

91. Chloride exchange
   Chloride <=>  (extracellular space)

92. CO2 exchange
   CO2 <=>  (extracellular space)

93. EX co LPAREN e RPAREN
   Carbon monoxide <=>  (extracellular space)

94. EX coa LPAREN e RPAREN
   CoA <=>  (extracellular space)

95. Co2+ exchange
   Co2+ <=>  (extracellular space)

96. L-Carnitine exchange
   L-Carnitine <=>  (extracellular space)

97. Cytosine exchange
   Cytosine <=>  (extracellular space)

98. Cu2+ exchange
   Copper <=>  (extracellular space)

99. Hydrogen cyanide exchange
   Hydrogen cyanide <=>  (extracellular space)

100. Cyanate exchange
   Cyanate <=>  (extracellular space)

101. L-Cysteine exchange
   L-Cysteine <=>  (extracellular space)

102. Decanoate (n-C10:0) exchange
   Decanoate (n-C10:0) <=>  (extracellular space)

103. Dodecanoate (n-C12:0) exchange
   Dodecanoate (n-C12:0) <=>  (extracellular space)

104. Dextrin exchange
   Dextrin <=>  (extracellular space)

105. Deoxy D Ribose exchange
   Deoxyribose <=>  (extracellular space)

106. 1-deoxy-D-xylulose Exchange
   1-deoxy-D-xylulose <=>  (extracellular space)

107. Enterochelin exchange
   Enterochelin <=>  (extracellular space)

108. Formaldehyde exchange
   Formaldehyde <=>  (extracellular space)

109. Fe2+ exchange
   Fe2+ <=>  (extracellular space)

110. Fe3+ exchange
   Iron (Fe3+) <=>  (extracellular space)

111. Fe(III)dicitrate exchange
   Fe(III)dicitrate <=>  (extracellular space)

112. Ferrypyoverdine  P putida KT2440 specific  exchange
   Ferrypyoverdine P putida KT2440 specific <=>  (extracellular space)

113. Fe-enterobactin exchange
   Fe-enterobactin <=>  (extracellular space)

114. EX fol LPAREN e RPAREN
   Folate <=>  (extracellular space)

115. Formate exchange
   Formate <=>  (extracellular space)

116. Formamide exchange
   Formamide <=>  (extracellular space)

117. D-Fructose exchange
   D-Fructose <=>  (extracellular space)

118. EX_fuc_e
   L-fuculose <=>  (extracellular space)

119. Beta D-Galactose exchange
   Beta D-Galactose <=>  (extracellular space)

120. D-Galactose exchange
   D-Galactose <=>  (extracellular space)

121. Galactitol exchange
   Galactitol <=>  (extracellular space)

122. D-Galacturonate exchange
   D-Galacturonate <=>  (extracellular space)

123. D-Glucosamine exchange
   D-Glucosamine <=>  (extracellular space)

124. D-Glucose exchange
   D-Glucose <=>  (extracellular space)

125. EX_glc__aD_e
   Alpha D-glucose <=>  (extracellular space)

126. D-Glucarate exchange
   D-Glucarate <=>  (extracellular space)

127. D-Glucuronate exchange
   D-Glucuronate <=>  (extracellular space)

128. L-Glutamine exchange
   L-Glutamine <=>  (extracellular space)

129. L-Glutamate exchange
   L-Glutamate <=>  (extracellular space)

130. Glycine exchange
   Glycine <=>  (extracellular space)

131. Glycine betaine exchange
   Glycine betaine <=>  (extracellular space)

132. Glycerol 2-phosphate exchange
   Glycerol 2-phosphate <=>  (extracellular space)

133. Glycerol 3-phosphate exchange
   Glycerol 3-phosphate <=>  (extracellular space)

134. Glycolate exchange
   Glycolate <=>  (extracellular space)

135. L glycinylglutamine exchange
   L glycinylglutamine <=>  (extracellular space)

136. L glycinylglutamate exchange
   L glycinylglutamate <=>  (extracellular space)

137. Exchange reaction for glycylglycine
   Glycylglycine <=>  (extracellular space)

138. L Glycinylmethionine exchange
   L Glycinylmethionine <=>  (extracellular space)

139. Exchange reaction for glycylphenylalaine
   Glycylphenylalanine <=>  (extracellular space)

140. L glycinylserine exchange
   L glycinylserine <=>  (extracellular space)

141. Reduced glutathione exchange
   Reduced glutathione <=>  (extracellular space)

142. Guanine exchange
   Guanine <=>  (extracellular space)

143. H2 exchange
   Hydrogen <=>  (extracellular space)

144. Hydrogen peroxide exchange
   Hydrogen peroxide <=>  (extracellular space)

145. H2O exchange
   H2O <=>  (extracellular space)

146. Hydrogen sulfide exchange
   Hydrogen sulfide <=>  (extracellular space)

147. H+ exchange
   H+ <=>  (extracellular space)

148. EX hco3 LPAREN e RPAREN
   Bicarbonate <=>  (extracellular space)

149. Hexadecanoate (n-C16:0) exchange
   Hexadecanoate (n-C16:0) <=>  (extracellular space)

150. Hexadecenoate (n-C16:1) exchange
   Hexadecenoate (n-C16:1) <=>  (extracellular space)

151. Hexanesulfonate exchange
   Hexanesulfonate <=>  (extracellular space)

152. L-Histidine exchange
   L-Histidine <=>  (extracellular space)

153. L histidinylglycine exchange
   L histidinylglycine <=>  (extracellular space)

154. L histidinylhistidine exchange
   L histidinylhistidine <=>  (extracellular space)

155. Heptanoate exchange
   Heptanoate <=>  (extracellular space)

156. Hexanoate (n-C6:0) exchange
   Hexanoate (n-C6:0) <=>  (extracellular space)

157. Isocitrate exchange
   Isocitrate <=>  (extracellular space)

158. L-Isoleucine exchange
   L-Isoleucine <=>  (extracellular space)

159. EX ind3ac LPAREN e RPAREN
   Indole 3 acetate <=>  (extracellular space)

160. Indole exchange
   Indole <=>  (extracellular space)

161. Myo-Inositol exchange
   Myo-Inositol <=>  (extracellular space)

162. K+ exchange
   Potassium <=>  (extracellular space)

163. Lactose exchange
   Lactose <=>  (extracellular space)

164. D Leucine exchange
   D Leucine <=>  (extracellular space)

165. L-Leucine exchange
   L-Leucine <=>  (extracellular space)

166. Exchange reaction for leucylleucine
   Leucylleucine <=>  (extracellular space)

167. Linoleic acid (all cis C18:2) exchange
   Linoleic acid (all cis C18:2) n-6 <=>  (extracellular space)

168. L-Lysine exchange
   L-Lysine <=>  (extracellular space)

169. EX m xyl LPAREN e RPAREN
   M-Xylene <=>  (extracellular space)

170. Maltose exchange
   Maltose <=>  (extracellular space)

171. EX malthp LPAREN e RPAREN
   Maltoheptaose <=>  (extracellular space)

172. Maltohexaose exchange
   Maltohexaose <=>  (extracellular space)

173. Maltotriose exchange
   Maltotriose <=>  (extracellular space)

174. Maltotetraose exchange
   Maltotetraose <=>  (extracellular space)

175. D-Mannose exchange
   D-Mannose <=>  (extracellular space)

176. Melibiose exchange
   Melibiose <=>  (extracellular space)

177. D-Methionine exchange
   D-Methionine <=>  (extracellular space)

178. L-Methionine exchange
   L-Methionine <=>  (extracellular space)

179. L methionine R oxide exchange
   L methionine R oxide <=>  (extracellular space)

180. L Methionine S oxide exchange
   L Methionine S oxide <=>  (extracellular space)

181. Mg exchange
   Magnesium <=>  (extracellular space)

182. Mn2+ exchange
   Manganese <=>  (extracellular space)

183. D-Mannitol exchange
   D-Mannitol <=>  (extracellular space)

184. Molybdate exchange
   Molybdate <=>  (extracellular space)

185. Methanesulfonate exchange
   Methanesulfonate <=>  (extracellular space)

186. Ammonia exchange
   Ammonium <=>  (extracellular space)

187. NMN exchange
   NMN <=>  (extracellular space)

188. Nitrite exchange
   Nitrite <=>  (extracellular space)

189. Nitrate exchange
   Nitrate <=>  (extracellular space)

190. Nitric oxide exchange
   Nitric oxide <=>  (extracellular space)

191. Nonanoate exchange
   Nonanoate <=>  (extracellular space)

192. O2 exchange
   O2 <=>  (extracellular space)

193. Octadecanoate (n-C18:0) exchange
   Octadecanoate (n-C18:0) <=>  (extracellular space)

194. Octadecenoate (n-C18:1) exchange
   Octadecenoate (n-C18:1) <=>  (extracellular space)

195. Octanoate (n-C8:0) exchange
   Octanoate (n-C8:0) <=>  (extracellular space)

196. Exchange of Ornithine
   D-Ornithine <=>  (extracellular space)

197. Ornithine exchange
   Ornithine <=>  (extracellular space)

198. EX p xyl LPAREN e RPAREN
   P-methyltoluene <=>  (extracellular space)

199. Phenylethyl alcohol exchange
   Phenylethyl alcohol <=>  (extracellular space)

200. Phenethylamine exchange
   Phenethylamine <=>  (extracellular space)

201. EX pentso3 LPAREN e RPAREN
   Pentanesulfonate <=>  (extracellular space)

202. L-Phenylalanine exchange
   L-Phenylalanine <=>  (extracellular space)

203. 10 Phenyldecanoic acid exchange
   10 Phenyldecanoic acid <=>  (extracellular space)

204. 7 Phenylheptanoic acid exchange
   7 Phenylheptanoic acid <=>  (extracellular space)

205. 6 Phenylhexanoic acid exchange
   6 Phenylhexanoic acid <=>  (extracellular space)

206. Protoheme exchange
   Protoheme <=>  (extracellular space)

207. 9 Phenylnonanoic acid exchange
   9 Phenylnonanoic acid <=>  (extracellular space)

208. 8 Phenyloctanoic acid exchange
   8 Phenyloctanoic acid <=>  (extracellular space)

209. 5 phenylvaleric acid exchange
   5 phenylvaleric acid <=>  (extracellular space)

210. Phosphate exchange
   Phosphate <=>  (extracellular space)

211. Propanoyl phosphate exchange
   Propanoyl phosphate <=>  (extracellular space)

212. L-Proline exchange
   L-Proline <=>  (extracellular space)

213. L-Prolinylglycine exchange
   L-Prolinylglycine <=>  (extracellular space)

214. Pentanoate exchange
   Pentanoate <=>  (extracellular space)

215. Putrescine exchange
   Putrescine <=>  (extracellular space)

216. Petroselaidic acid exchange
   Petroselaidic acid <=>  (extracellular space)

217. Pyridoxamine exchange
   Pyridoxamine <=>  (extracellular space)

218. Pyridoxine exchange
   Pyridoxine <=>  (extracellular space)

219. Pyoverdine  P putida specific  exchange
   Pyoverdine P putida specific <=>  (extracellular space)

220. Raffinose exchange
   Raffinose <=>  (extracellular space)

221. D-Ribose exchange
   D-Ribose <=>  (extracellular space)

222. L-Rhamnose exchange
   L-Rhamnose <=>  (extracellular space)

223. N-Ribosylnicotinamide Exchange
   N Ribosylnicotinamide <=>  (extracellular space)

224. EX s LPAREN e RPAREN
   Sulfur <=>  (extracellular space)

225. Salmochelin S4 exchange
   Salmochelin-S4 <=>  (extracellular space)

226. Salmochelin S4 Fe III exchange
   Salmochelin-S4-Fe-III <=>  (extracellular space)

227. D-Sorbitol exchange
   D-Sorbitol <=>  (extracellular space)

228. Selenate exchange
   Selenate <=>  (extracellular space)

229. L-Serine exchange
   L-Serine <=>  (extracellular space)

230. Siroheme exchange
   Siroheme <=>  (extracellular space)

231. Selenite exchange
   Selenite <=>  (extracellular space)

232. Sulfite exchange
   Sulfite <=>  (extracellular space)

233. Sulfate exchange
   Sulfate <=>  (extracellular space)

234. Spermidine exchange
   Spermidine <=>  (extracellular space)

235. Sucrose exchange
   Sucrose <=>  (extracellular space)

236. D-tartrate exchange
   D-tartrate <=>  (extracellular space)

237. Taurine exchange
   Taurine <=>  (extracellular space)

238. Thiocyanate exchange
   Thiocyanate <=>  (extracellular space)

239. Tetrathionate exchange
   Tetrathionate <=>  (extracellular space)

240. L-Threonine exchange
   L-Threonine <=>  (extracellular space)

241. 2 4 6 Trinitrotoluene exchange
   2 4 6 Trinitrotoluene <=>  (extracellular space)

242. EX tol LPAREN e RPAREN
   Toluene <=>  (extracellular space)

243. Trehalose exchange
   Trehalose <=>  (extracellular space)

244. L-Tryptophan exchange
   L-Tryptophan <=>  (extracellular space)

245. Thiosulfate exchange
   Thiosulfate <=>  (extracellular space)

246. Tetradecanoate (n-C14:0) exchange
   Tetradecanoate (n-C14:0) <=>  (extracellular space)

247. Tetradecenoate (n-C14:1) exchange
   Tetradecenoate (n-C14:1) <=>  (extracellular space)

248. D Tyrosine exchange
   D Tyrosine <=>  (extracellular space)

249. L-Tyrosine exchange
   L-Tyrosine <=>  (extracellular space)

250. Urate exchange
   Urate <=>  (extracellular space)

251. Urea exchange
   Urea <=>  (extracellular space)

252. Vaccenic acid exchange
   Vaccenic acid <=>  (extracellular space)

253. D Valine exchange
   D Valine <=>  (extracellular space)

254. L-Valine exchange
   L-Valine <=>  (extracellular space)

255. EX vanln LPAREN e RPAREN
   Vanillin <=>  (extracellular space)

256. D-Xylose exchange
   D-Xylose <=>  (extracellular space)

257. Zinc exchange
   Zinc <=>  (extracellular space)

258. Phosphoadenylyl selenate reductase  glutaredoxin
   3'-Phosphoadenylylselenate + Glutaredoxin (reduced) => Glutaredoxin (oxidized) + 2 H+ + Adenosine 3',5'-bisphosphate + Selenite  (cytosol)
   Genes: AAFOLC_11570 or (AAFOLC_06580 and AAFOLC_11570)

259. Glutaredoxin reductase, EC 1.8.4.2
   Glutaredoxin (oxidized) + 2 Reduced glutathione => Glutaredoxin (reduced) + Oxidized glutathione  (cytosol)
   Genes: AAFOLC_06580 or AAFOLC_14475